One subsystem of NT5011 (franciscozorrilla/melanie_screen_GEMs), a genome-scale metabolic model of an organism or community that the file does not name: 10 reactions and 1 gene.
The model file names no subsystems; reactions are grouped by the subsystem or pathway that their identifiers have in BiGG, VMH, KEGG or MetaCyc, so a group may be only a fragment of its pathway.

reaction | equation | compartment | EC | gene rule | PMID
3-methylbutanoic acid transport via diffusion (extracellular to periplasm) | 3-Methylbutanoic acid [extracellular space] <=> 3-Methylbutanoic acid [periplasm] | several | - | NZ_LR027880_1_2157 | -
4-Hydroxybenzoate transport (extracellular) | 4-Hydroxybenzoate [extracellular space] <=> 4-Hydroxybenzoate [periplasm] | several | - | NZ_LR027880_1_2157 | -
Cromate transport via diffusion (extracellular to periplasm) | Chromate [extracellular space] <=> Chromate [periplasm] | several | - | NZ_LR027880_1_2157 | -
Fe-enterobactin transport via ton system (extracellular) | Fe-enterobactin [extracellular space] + H+ [periplasm] => H+ [cytosol] + Fe-enterobactin [periplasm] | several | - | - | -
Guanine transport via diffusion (extracellular to periplasm) | Guanine [extracellular space] <=> Guanine [periplasm] | several | - | NZ_LR027880_1_2157 | -
L-cysteate transport via ABC system  (extracellular to periplasm) | L-Cysteate [extracellular space] <=> L-Cysteate [periplasm] | several | - | NZ_LR027880_1_2157 | -
Maltohexaose transport via diffusion (extracellular to periplasm) irreversible | Maltohexaose [extracellular space] => Maltohexaose [periplasm] | several | - | - | -
Protoheme transport irreversible out via diffusion (periplasm to extracellular) | Protoheme [periplasm] => Protoheme [extracellular space] | several | - | - | -
Salmochelin S4 Fe III transport via ton system extracellular | H+ [periplasm] + Salmochelin-S4-Fe-III [extracellular space] => H+ [cytosol] + Salmochelin-S4-Fe-III [periplasm] | several | - | - | -
Toluene  outer membrane porin transport | Toluene [extracellular space] <=> Toluene [periplasm] | several | - | NZ_LR027880_1_2157 | -

Subsystem: Transport, Outer Membrane